Transport, extracellular in an organism or community that the file does not name
Subsystem of 161 (emmaatlls/git_repository_emma), a genome-scale metabolic model of an organism or community that the file does not name. It holds 34 reactions and 20 genes.
The model file names no subsystems; reactions are grouped by the subsystem or pathway that their identifiers have in BiGG, VMH, KEGG or MetaCyc, so a group may be only a fragment of its pathway.

1. Acetoacetate transport via proton symport
   Acetoacetate [extracellular space] + H+ [extracellular space] -> Acetoacetate [cytosol] + H+ [cytosol]
   Genes: JKJGDJ_01007

2. Acetaldehyde reversible transport
   Acetaldehyde [extracellular space] <-> Acetaldehyde [cytosol]
   Genes: none (spontaneous)

3. N-acetyl-D-mannosamine transport via PTS
   N-Acetyl-D-mannosamine [extracellular space] + Phosphoenolpyruvate [cytosol] -> N-Acetyl-D-mannosamine 6-phosphate [cytosol] + Pyruvate [cytosol]
   Genes: JKJGDJ_03768 and JKJGDJ_03770

4. N-acetylneuraminate proton symport
   N-Acetylneuraminate [extracellular space] + H+ [extracellular space] -> N-Acetylneuraminate [cytosol] + H+ [cytosol]
   Genes: JKJGDJ_04172

5. Acetate reversible transport via proton symport
   Acetate [extracellular space] + H+ [extracellular space] -> Acetate [cytosol] + H+ [cytosol]
   Genes: JKJGDJ_01007

6. 2 oxoglutarate reversible transport via symport
   2-Oxoglutarate [extracellular space] + H+ [extracellular space] -> 2-Oxoglutarate [cytosol] + H+ [cytosol]
   Genes: JKJGDJ_00129

7. Benzoate transport (diffusion)
   Benzoate [extracellular space] <-> Benzoate [cytosol]
   Genes: none (spontaneous)

8. Deoxyribose transport via ABC system
   ATP [cytosol] + Deoxyribose [extracellular space] + H2O [cytosol] -> ADP [cytosol] + Deoxyribose [cytosol] + H+ [cytosol] + Phosphate [cytosol]
   Genes: JKJGDJ_01024 and JKJGDJ_01256

9. D lactate transport via proton symport
   H+ [extracellular space] + D-Lactate [extracellular space] -> H+ [cytosol] + D-Lactate [cytosol]
   Genes: JKJGDJ_01007

10. Iron  II  transport
   Fe2+ [extracellular space] -> Fe2+ [cytosol]
   Genes: JKJGDJ_01198 or JKJGDJ_01260 or JKJGDJ_02342 or JKJGDJ_02412

11. Fructose transport via PEP:Pyr PTS (f6p generating)
   D-Fructose [extracellular space] + Phosphoenolpyruvate [cytosol] -> D-Fructose 6-phosphate [cytosol] + Pyruvate [cytosol]
   Genes: JKJGDJ_03767

12. Fumarate transport via proton symport (2 H)
   Fumarate [extracellular space] + 2 H+ [extracellular space] -> Fumarate [cytosol] + 2 H+ [cytosol]
   Genes: JKJGDJ_02153

13. D-glucose transport in via proton symport
   D-Glucose [extracellular space] + H+ [extracellular space] -> D-Glucose [cytosol] + H+ [cytosol]
   Genes: JKJGDJ_01156

14. Glyceraldehyde facilitated diffusion
   D-Glyceraldehyde [extracellular space] <-> D-Glyceraldehyde [cytosol]
   Genes: JKJGDJ_00272

15. Glycerol transport via channel
   Glycerol [cytosol] <-> Glycerol [extracellular space]
   Genes: JKJGDJ_00272

16. Guanine transport
   Guanine [extracellular space] <-> Guanine [cytosol]
   Genes: JKJGDJ_02544

17. H2O transport via diffusion
   H2O [extracellular space] <-> H2O [cytosol]
   Genes: none (spontaneous)

18. L lactate reversible transport via proton symport
   H+ [extracellular space] + L-Lactate [extracellular space] -> H+ [cytosol] + L-Lactate [cytosol]
   Genes: JKJGDJ_01007

19. Maltose transport in via proton symport
   H+ [extracellular space] + Maltose [extracellular space] -> H+ [cytosol] + Maltose [cytosol]
   Genes: JKJGDJ_04172

20. Malate transport via proton symport (2 H)
   2 H+ [extracellular space] + L-Malate [extracellular space] -> 2 H+ [cytosol] + L-Malate [cytosol]
   Genes: JKJGDJ_02153

21. D mannose transport in via proton symport
   H+ [extracellular space] + D-Mannose [extracellular space] -> H+ [cytosol] + D-Mannose [cytosol]
   Genes: JKJGDJ_04172

22. Phosphate reversible transport via symport
   H+ [extracellular space] + Phosphate [extracellular space] -> H+ [cytosol] + Phosphate [cytosol]
   Genes: JKJGDJ_01398

23. L proline reversible transport via proton symport
   H+ [extracellular space] + L-Proline [extracellular space] -> H+ [cytosol] + L-Proline [cytosol]
   Genes: JKJGDJ_01374

24. Putrescine/ornithine antiporter
   Ornithine [cytosol] + Putrescine [extracellular space] <-> Ornithine [extracellular space] + Putrescine [cytosol]
   Genes: JKJGDJ_00118

25. Spermidine transport in via proton antiport
   H+ [extracellular space] + Spermidine [cytosol] -> H+ [cytosol] + Spermidine [extracellular space]
   Genes: JKJGDJ_01670

26. Succinate transport via proton symport
   H+ [extracellular space] + Succinate [extracellular space] -> H+ [cytosol] + Succinate [cytosol]
   Genes: JKJGDJ_00129

27. Sucrose transport in via proton symport
   H+ [extracellular space] + Sucrose [extracellular space] -> H+ [cytosol] + Sucrose [cytosol]
   Genes: JKJGDJ_04172

28. Thymine reversible transport via facilated diffusion
   Thymine [extracellular space] <-> Thymine [cytosol]
   Genes: JKJGDJ_02544

29. Uracil transport via facilated diffusion
   Uracil [extracellular space] <-> Uracil [cytosol]
   Genes: JKJGDJ_02544

30. Urea transport via facilitate diffusion
   Urea [extracellular space] <-> Urea [cytosol]
   Genes: JKJGDJ_00272

Boundary reactions, extracellular space, both ways: L-Arabinose; Nitric oxide; L Sorbose C6H12O6; D-Xylose.